Galactolipids metabolism in an organism or community that the file does not name
Subsystem of ModelinRefCondition_cbp_c (bgoli/cbmpy-dev), a genome-scale metabolic model of an organism or community that the file does not name. It holds 23 reactions.
The model file names no subsystems; reactions are grouped by the subsystem or pathway that their identifiers have in BiGG, VMH, KEGG or MetaCyc, so a group may be only a fragment of its pathway.

reaction | equation | compartment | EC | gene rule | PMID
PAPA183_6_9_12: Phosphatidate phosphatase (n-C18_3) | H2O + 1,2-dioctadec-6-9-12-trienoyl-sn-glycerol 3-phosphate → Phosphate + 1,2-Diacyl-sn-glycerol (dioctadec-6-9-12-trienoyl, n-C18_3) | cytosol | - | - | -
MGDG183_6_9_12: UDPgalactose_1,2-diacylglycerol 3-beta-D-galactosyltransferase (n-C18_3) | UDPgalactose + 1,2-Diacyl-sn-glycerol (dioctadec-6-9-12-trienoyl, n-C18_3) → H+ + UDP + 1,2-Diacyl-3-beta-D-galactosyl-sn-glycerol (n-C18_3) | cytosol | - | - | -
DGDG183_6_9_12: digalactosyldiacylglycerol synthase (n-C18_3) | UDPgalactose + 1,2-Diacyl-3-beta-D-galactosyl-sn-glycerol (n-C18_3) → UDP + Digalactosyl-diacylglycerol(n-C18_3) | cytosol | - | - | -
PAPA181_9: Phosphatidate phosphatase (n-C18_1) | H2O + 1,2-dioctadec-9-enoyl-sn-glycerol 3-phosphate → Phosphate + 1,2-Diacyl-sn-glycerol (dioctadec-9-enoyl, n-C18_1) | cytosol | - | - | -
MGDG181_9: UDPgalactose_1,2-diacylglycerol 3-beta-D-galactosyltransferase (n-C18_1) | UDPgalactose + 1,2-Diacyl-sn-glycerol (dioctadec-9-enoyl, n-C18_1) → H+ + UDP + 1,2-Diacyl-3-beta-D-galactosyl-sn-glycerol (n-C18_1) | cytosol | - | - | -
DGDG181_9: digalactosyldiacylglycerol synthase (n-C18_1) | UDPgalactose + 1,2-Diacyl-3-beta-D-galactosyl-sn-glycerol (n-C18_1) → UDP + Digalactosyl-diacylglycerol(n-C18_1) | cytosol | - | - | -
PAPA184_6_9_12_15: Phosphatidate phosphatase (n-C18_4) | H2O + 1,2-dioctadec-6-9-12-15-tetraenoyl-sn-glycerol 3-phosphate → Phosphate + 1,2-Diacyl-sn-glycerol (dioctadec-6-9-12-15-tetraenoyl, n-C18_4) | cytosol | - | - | -
MGDG184_6_9_12_15: UDPgalactose_1,2-diacylglycerol 3-beta-D-galactosyltransferase (n-C18_4) | UDPgalactose + 1,2-Diacyl-sn-glycerol (dioctadec-6-9-12-15-tetraenoyl, n-C18_4) → H+ + UDP + 1,2-Diacyl-3-beta-D-galactosyl-sn-glycerol (n-C18_4) | cytosol | - | - | -
DGDG184_6_9_12_15: digalactosyldiacylglycerol synthase (n-C18_4) | UDPgalactose + 1,2-Diacyl-3-beta-D-galactosyl-sn-glycerol (n-C18_4) → UDP + Digalactosyl-diacylglycerol(n-C18_4) | cytosol | - | - | -
PAPA182_9_12: Phosphatidate phosphatase (n-C18_2) | H2O + 1,2-dioctadec-9-12-dienoyl-sn-glycerol 3-phosphate → Phosphate + 1,2-Diacyl-sn-glycerol (dioctadec-9-12-dienoyl, n-C18_2) | cytosol | - | - | -
MGDG182_9_12: UDPgalactose_1,2-diacylglycerol 3-beta-D-galactosyltransferase (n-C18_2) | UDPgalactose + 1,2-Diacyl-sn-glycerol (dioctadec-9-12-dienoyl, n-C18_2) → H+ + UDP + 1,2-Diacyl-3-beta-D-galactosyl-sn-glycerol (n-C18_2) | cytosol | - | - | -
DGDG182_9_12: digalactosyldiacylglycerol synthase (n-C18_2) | UDPgalactose + 1,2-Diacyl-3-beta-D-galactosyl-sn-glycerol (n-C18_2) → UDP + Digalactosyl-diacylglycerol(n-C18_2) | cytosol | - | - | -
MGDG160: UDPgalactose_1,2-diacylglycerol 3-beta-D-galactosyltransferase (n-C16_0) | UDPgalactose + 1,2-Diacyl-sn-glycerol (dihexadecanoyl, n-C16_0) → H+ + 1,2-Diacyl-3-beta-D-galactosyl-sn-glycerol (n-C16) + UDP | cytosol | - | - | -
DGDG160: digalactosyldiacylglycerol synthase (n-C16_0) | UDPgalactose + 1,2-Diacyl-3-beta-D-galactosyl-sn-glycerol (n-C16) → Digalactosyl-diacylglycerol(n-C16) + UDP | cytosol | - | - | -
MGDG161: UDPgalactose_1,2-diacylglycerol 3-beta-D-galactosyltransferase (n-C16_1) | UDPgalactose + 1,2-Diacyl-sn-glycerol (dihexadec-9-enoyl, n-C16_1) → H+ + UDP + 1,2-Diacyl-3-beta-D-galactosyl-sn-glycerol (n-C16_1) | cytosol | - | - | -
DGDG161: digalactosyldiacylglycerol synthase (n-C16_1) | UDPgalactose + 1,2-Diacyl-3-beta-D-galactosyl-sn-glycerol (n-C16_1) → UDP + Digalactosyl-diacylglycerol(n-C16_1) | cytosol | - | - | -
MGDG181: UDPgalactose_1,2-diacylglycerol 3-beta-D-galactosyltransferase (n-C18_1) | UDPgalactose + 1,2-Diacyl-sn-glycerol (dioctadec-11-enoyl, n-C18_1) → H+ + UDP + 1,2-Diacyl-3-beta-D-galactosyl-sn-glycerol (n-C18_1) | cytosol | - | - | -
DGDG181: digalactosyldiacylglycerol synthase (n-C18_1) | UDPgalactose + 1,2-Diacyl-3-beta-D-galactosyl-sn-glycerol (n-C18_1) → UDP + Digalactosyl-diacylglycerol(n-C18_1) | cytosol | - | - | -
MGDG180: UDPgalactose_1,2-diacylglycerol 3-beta-D-galactosyltransferase (n-C18_0) | UDPgalactose + 1,2-Diacyl-sn-glycerol (dioctadecanoyl, n-C18_0) → H+ + UDP + 1,2-Diacyl-3-beta-D-galactosyl-sn-glycerol (n-C18_0) | cytosol | - | - | -
DGDG180: digalactosyldiacylglycerol synthase (n-C18_0) | UDPgalactose + 1,2-Diacyl-3-beta-D-galactosyl-sn-glycerol (n-C18_0) → UDP + Digalactosyl-diacylglycerol(n-C18_0) | cytosol | - | - | -
PAPA183_9_12_15: Phosphatidate phosphatase (n-C18_3) | H2O + 1,2-dioctadec-9-12-15-trienoyl-sn-glycerol 3-phosphate → Phosphate + 1,2-Diacyl-sn-glycerol (dioctadec-9-12-15-trienoyl, n-C18_3) | cytosol | - | - | -
MGDG183_9_12_15: UDPgalactose_1,2-diacylglycerol 3-beta-D-galactosyltransferase (n-C18_3) | UDPgalactose + 1,2-Diacyl-sn-glycerol (dioctadec-9-12-15-trienoyl, n-C18_3) → H+ + UDP + 1,2-Diacyl-3-beta-D-galactosyl-sn-glycerol (n-C18_3) | cytosol | - | - | -
DGDG183_9_12_15: digalactosyldiacylglycerol synthase (n-C18_3) | UDPgalactose + 1,2-Diacyl-3-beta-D-galactosyl-sn-glycerol (n-C18_3) → UDP + Digalactosyl-diacylglycerol(n-C18_3) | cytosol | - | - | -